One subsystem of iBif452 (opencobra/cobratoolbox), a genome-scale metabolic model of an organism or community that the file does not name: 1 reaction.

Boundary reactions, extracellular space, both ways: Calcium_Ca.

Subsystem: calcium/Exchange